One subsystem of AGORA2 Bacteroides vulgatus ERR2230134, a genome-scale metabolic model of Bacteroides vulgatus ERR2230134, version 2.01: 17 reactions and 31 genes.

1. N-Acetylglucosamine-6-Phosphate Deacetylase, EC 3.5.1.25
   N-acetyl-D-glucosamine 6-phosphate(2-) + Water -> Acetate + D-Glucosamine 6-phosphate  (cytosol)
   Genes: ERR2230134.contigs.RAST.CDS.506 or ERR2230134.contigs.RAST.CDS.2653

2. Glucosamine-6-Phosphate Deaminase, EC 3.5.99.6
   D-Glucosamine 6-phosphate + Water -> D-Fructose 6-phosphate + Ammonium  (cytosol)
   Genes: ERR2230134.contigs.RAST.CDS.2640 or ERR2230134.contigs.RAST.CDS.2641

3. Glutamine-Fructose-6-Phosphate Transaminase, EC 2.6.1.16
   D-Fructose 6-phosphate + L-glutamine -> D-Glucosamine 6-phosphate + L-glutamate  (cytosol)
   Genes: ERR2230134.contigs.RAST.CDS.1914

4. Hexosaminidase, EC 3.2.1.52
   N,N-diacetylchitobiose + Water <-> 2 N-acetyl-D-glucosamine  (cytosol)
   Genes: ERR2230134.contigs.RAST.CDS.3014 or ERR2230134.contigs.RAST.CDS.855 or ERR2230134.contigs.RAST.CDS.4303 or ERR2230134.contigs.RAST.CDS.2228 or ERR2230134.contigs.RAST.CDS.2656 or ERR2230134.contigs.RAST.CDS.2658 or ERR2230134.contigs.RAST.CDS.1274 or ERR2230134.contigs.RAST.CDS.4068 or ERR2230134.contigs.RAST.CDS.2662 or ERR2230134.contigs.RAST.CDS.2164 or ERR2230134.contigs.RAST.CDS.3558

5. N-Acetylglucosamine 2-Epimerase, EC 5.1.3.8
   N-acetyl-D-glucosamine <-> N-acetyl-D-mannosamine  (cytosol)
   Genes: ERR2230134.contigs.RAST.CDS.2638

6. N-acetylneuraminate synthase, EC 2.5.1.56, 4.1.3.19
   N-acetyl-D-mannosamine + Water + Phosphoenolpyruvate -> N-acetylneuraminate + hydrogenphosphate  (cytosol)
   Genes: ERR2230134.contigs.RAST.CDS.3170

7. N-Acetylneuraminate lyase, EC 4.1.3.3
   N-acetylneuraminate -> N-acetyl-D-mannosamine + Pyruvate  (cytosol)
   Genes: ERR2230134.contigs.RAST.CDS.2637

8. UDP-N-acetyl-D-glucosamine 2-epimerase (Hydrolysis), EC 3.2.1.183, 5.1.3.14, 5.1.3.7
   Water + UDP-N-acetyl-alpha-D-glucosamine(2-) <-> N-acetyl-D-mannosamine + proton + UDP  (cytosol)
   Genes: ERR2230134.contigs.RAST.CDS.3167 or ERR2230134.contigs.RAST.CDS.3045

9. CMP Sialic Acid Synthase, EC 2.7.7.43
   N-acetylneuraminate + CTP -> CMP-N-acetyl-beta-neuraminate(2-) + Diphosphate  (cytosol)
   Genes: ERR2230134.contigs.RAST.CDS.3171

10. Hexokinase (D-Glucosamine:ATP), EC 2.7.1.1, 2.7.1.8
   ATP + D-Glucosamine -> ADP + D-Glucosamine 6-phosphate + proton  (cytosol)

11. UDP-N-Acetylglucosamine Diphosphorylase, EC 2.7.7.23
   N-Acetyl-D-glucosamine 1-phosphate + proton + UTP -> Diphosphate + UDP-N-acetyl-alpha-D-glucosamine(2-)  (cytosol)

12. UDP-N-acetylglucosamine 2-epimerase, EC 5.1.3.14
   UDP-N-acetyl-alpha-D-glucosamine(2-) <-> UDP-N-acetyl-D-mannosamine  (cytosol)
   Genes: ERR2230134.contigs.RAST.CDS.3167 or ERR2230134.contigs.RAST.CDS.3045

13. beta-1,4-N-acetylmannosaminyltransferase, EC 2.4.1.187
   UDP-N-acetyl-D-mannosamine + Undecaprenyl diphospho N-acetyl-glucosamine <-> N-Acetyl-beta-D-mannosaminyl-1,4-N-acetyl-D- glucosaminyldiphosphoundecaprenol + proton + UDP  (cytosol)
   Genes: ERR2230134.contigs.RAST.CDS.571 or ERR2230134.contigs.RAST.CDS.2002

14. UDP-N-Acetylglucosamine 4-Epimerase, EC 5.1.3.7
   UDP-N-acetyl-alpha-D-glucosamine(2-) <-> UDP-N-acetyl-D-galactosamine(2-)  (cytosol)
   Genes: ERR2230134.contigs.RAST.CDS.1996 or ERR2230134.contigs.RAST.CDS.1895 or ERR2230134.contigs.RAST.CDS.1608

15. UDP-N-acetylglucosamine acyltransferase, EC 2.3.1.129
   (R)-3-Hydroxytetradecanoyl-[acyl-carrier protein] + UDP-N-acetyl-alpha-D-glucosamine(2-) <-> acyl carrier protein + UDP-3-O-(3-hydroxytetradecanoyl)-N-acetylglucosamine  (cytosol)
   Genes: ERR2230134.contigs.RAST.CDS.1289 or ERR2230134.contigs.RAST.CDS.2224

16. UDP-N-acetylglucosamine 1-carboxyvinyltransferase (EC 2.5.1.7)
   Phosphoenolpyruvate + UDP-N-acetyl-alpha-D-glucosamine(2-) <-> hydrogenphosphate + UDP-N-acetyl-3-O-(1-carboxyvinyl)-D-glucosamine  (cytosol)
   Genes: ERR2230134.contigs.RAST.CDS.1352

17. UDPgalactopyranose mutase, EC 5.4.99.9
   UDP-D-galactose(2-) -> UDP-D-galacto-1,4-furanose  (cytosol)
   Genes: ERR2230134.contigs.RAST.CDS.3654

Subsystem: Aminosugar metabolism